5-aminoimidazole ribonucleotide biosynthesis II in an organism or community that the file does not name
Subsystem of filtered-Reactions.tbl (DriesClose/Validation-PaRMMoSaHN), a genome-scale metabolic model of an organism or community that the file does not name. It holds 4 reactions and 5 genes.

reaction | equation | compartment | EC | gene rule | PMID
5-phosphoribosylamine:diphosphate phospho-alpha-D-ribosyltransferase (glutamate-amidating) | H2O + L-Glutamine + PRPP => PPi + H+ + L-Glutamate + 5-Phosphoribosylamine | cytosol | 2.4.2.14 | EABAIN_07890 | -
5-Phospho-D-ribosylamine:glycine ligase (ADP-forming) | ATP + Glycine + 5-Phosphoribosylamine => Phosphate + H+ + ADP + GAR | cytosol | 6.3.4.13, 6.3.1.3 | EABAIN_07815 | -
5'-Phosphoribosylformylglycinamide:L-glutamine amido-ligase (ADP-forming) | H2O + ATP + L-Glutamine + N-Formyl-GAR => Phosphate + H+ + ADP + L-Glutamate + 5'-Phosphoribosylformylglycinamidine | cytosol | 6.3.5.3 | EABAIN_07900 and EABAIN_07905 | -
2-(Formamido)-N1-(5-phosphoribosyl)acetamidine cyclo-ligase (ADP-forming) | ATP + 5'-Phosphoribosylformylglycinamidine => Phosphate + H+ + ADP + AIR | cytosol | 6.3.3.1 | EABAIN_07865 | -

Genes: EABAIN_07890, EABAIN_07815, EABAIN_07865, EABAIN_07900, EABAIN_07905